Cardiolipin Biosynthesis CL(12:0/i-14:0/i-17:0/18:0) (SMP0193805)

Organism: Homo sapiens
Category: Metabolite Pathway / Metabolic

Summary:
Cardiolipin (CL) is an important component of the inner mitochondrial membrane where it constitutes about 20% of the total lipid composition. It is essential for the optimal function of numerous enzymes that are involved in mitochondrial energy metabolism (Wikipedia). Cardiolipin biosynthesis occurs mainly in the mitochondria, but there also exists an alternative synthesis route for CDP-diacylglycerol that takes place in the endoplasmic reticulum. This second route may supplement this pathway. All membrane-localized enzymes are coloured dark green in the image. First, dihydroxyacetone phosphate (or glycerone phosphate) from glycolysis is used by the cytosolic enzyme glycerol-3-phosphate dehydrogenase [NAD(+)] to synthesize sn-glycerol 3-phosphate. Second, the mitochondrial outer membrane enzyme glycerol-3-phosphate acyltransferase esterifies an acyl-group to the sn-1 position of sn-glycerol 3-phosphate to form 1-acyl-sn-glycerol 3-phosphate (lysophosphatidic acid or LPA). Third, the enzyme 1-acyl-sn-glycerol-3-phosphate acyltransferase converts LPA into phosphatidic acid (PA or 1,2-diacyl-sn-glycerol 3-phosphate) by esterifying an acyl-group to the sn-2 position of the glycerol backbone. PA is then transferred to the inner mitochondrial membrane to continue cardiolipin synthesis. Fourth, magnesium-dependent phosphatidate cytidylyltransferase catalyzes the conversion of PA into CDP-diacylglycerol. Fifth, CDP-diacylglycerol--glycerol-3-phosphate 3-phosphatidyltransferase synthesizes phosphatidylglycerophosphate (PGP). Sixth, phosphatidylglycerophosphatase and protein-tyrosine phosphatase dephosphorylates PGP to form phosphatidylglycerol (PG). Last, cardiolipin synthase catalyzes the synthesis of cardiolipin by transferring a phosphatidyl group from a second CDP-diacylglycerol to PG. It requires a divalent metal cation cofactor.

Proteins:
Glycerol-3-phosphate dehydrogenase [NAD(+)], cytoplasmic (GPD1, P21695); 1-Acyl-sn-glycerol-3-phosphate acyltransferase epsilon (AGPAT5, Q9NUQ2); Phosphatidate cytidylyltransferase 2 (CDS2, O95674); CDP-diacylglycerol--glycerol-3-phosphate 3-phosphatidyltransferase, mitochondrial (PGS1, Q32NB8); Phosphatidylglycerophosphatase and protein-tyrosine phosphatase 1 (PTPMT1, Q8WUK0)

Metabolites:
Cytidine monophosphate; Cytidine triphosphate; Dihydroxyacetone phosphate; Glycerol 3-phosphate; Isotetradecanoyl-CoA; Lauroyl-CoA; LysoPA(12:0/0:0); NAD; NADH; PG(16:0/16:0)

Reactions among these elements:
1. Dihydroxyacetone phosphate + NADH => Glycerol 3-phosphate + NAD; catalyst: Glycerol-3-phosphate dehydrogenase [NAD(+)], cytoplasmic (GPD1)
2. Lauroyl-CoA + Glycerol 3-phosphate => Coenzyme A + LysoPA(12:0/0:0); catalyst: Glycerol-3-phosphate acyltransferase (GPAM), glycerol-3-phosphate acyltransferase

References:
PMID 16678169, PMID 21173190, PMID 22409430, PMID 16460752, PMID 24549054, PMID 7772607, PMID 14702039, PMID 17974005